One subsystem of K. phaffi model iMT1026 Near - zero (bcoltman/Kphaffii_NearZero), a genome-scale metabolic model of Komagataella phaffii GS115: 12 reactions and 11 genes.

1. L-alanine transaminase, mitochondrial, EC 2.6.1.2
   2-Oxoglutarate + L-Alanine ⇌ Pyruvate + L-Glutamate  (mitochondria)
   Genes: PAS_chr3_0482

2. aspartate transaminase, EC 2.6.1.1
   2-Oxoglutarate + L-Aspartate ⇌ L-Glutamate + Oxaloacetate  (mitochondria)
   Genes: PAS_chr1-1_0200

3. L-aspartate oxidase, EC 1.4.3.2
   H2O + Oxygen + L-Aspartate → Ammonium + H2O2 + Oxaloacetate  (cytosol)
   Genes: PAS_chr3_0406

4. aspartate transaminase, EC 2.6.1.1
   2-Oxoglutarate + L-Aspartate ⇌ L-Glutamate + Oxaloacetate  (cytosol)
   Genes: PAS_chr4_0974

5. L-alanine transaminase, EC 2.6.1.2
   2-Oxoglutarate + L-Alanine ⇌ L-Glutamate + Pyruvate  (cytosol)
   Genes: PAS_chr3_0482

6. D-Alanine Oxidase, EC 1.4.3.3
   Oxygen + H2O + D-Alanine → H2O2 + Ammonium + Pyruvate  (peroxisome)
   Genes: PAS_chr3_0406

7. Docosanoyl-CoA[x]:oxygen 2-oxidoreductase, EC 1.3.3.6
   Oxygen + Tetracosanoyl-CoA → H2O2 + trans-Tetracosa-2-enoyl-CoA  (peroxisome)
   Genes: PAS_chr1-4_0538

8. asparagine synthase (glutamine-hydrolysing), EC 6.3.5.4
   H2O + L-Glutamine + ATP + L-Aspartate → Diphosphate + H+ + L-Glutamate + AMP + L-Asparagine  (cytosol)
   Genes: PAS_chr3_0675 or PAS_chr3_0199

9. aspartate kinase, irreversible, EC 2.7.2.4
   ATP + L-Aspartate → ADP + 4-Phospho-L-aspartate  (cytosol)
   Genes: PAS_chr4_0150

10. aspartate-semialdehyde dehydrogenase, irreversible, EC 1.2.1.11
   H+ + NADPH + 4-Phospho-L-aspartate → Phosphate + NADP + L-Aspartate 4-semialdehyde  (cytosol)
   Genes: PAS_chr3_0471

11. aspartate transaminase, peroxisomal, EC 2.6.1.1
   2-Oxoglutarate + L-Aspartate ⇌ Oxaloacetate + L-Glutamate  (peroxisome)
   Genes: PAS_chr4_0974

12. homocysteine S-methyltransferase, EC 2.1.1.10
   S-Adenosyl-L-methionine + L-Homocysteine → H+ + L-Methionine + S-Adenosyl-L-homocysteine  (cytosol)
   Genes: PAS_chr4_0664 or PAS_chr2-1_0160

Genes: PAS_chr3_0482, PAS_chr3_0406, PAS_chr1-4_0538, PAS_chr3_0471, PAS_chr3_0675, PAS_chr3_0199, PAS_chr4_0150, PAS_chr4_0974, PAS_chr1-1_0200, PAS_chr4_0664, PAS_chr2-1_0160

Subsystem: Alanine and Aspartate Metabolism